A KEGG organism pathway
Organism: Corynebacterium glutamicum K051 (Prokaryotes > Bacteria > Actinomycetota > Corynebacterium)
The steps and any description are KEGG's general ones. This genome's genes are matched to them by orthology.

Reaction sequence 1
1. Phosphoenolpyruvate + D-Erythrose 4-phosphate => 2-Dehydro-3-deoxy-D-arabino-heptonate 7-phosphate. Phosphoenolpyruvate + D-Erythrose 4-phosphate + H2O <=> 2-Dehydro-3-deoxy-D-arabino-heptonate 7-phosphate + Orthophosphate (R01826, EC 2.5.1.54). Catalysed by 3-deoxy-7-phosphoheptulonate synthase: AroF (WA5_0950), AroG (WA5_2098).
2. 2-Dehydro-3-deoxy-D-arabino-heptonate 7-phosphate => 3-Dehydroquinate. 2-Dehydro-3-deoxy-D-arabino-heptonate 7-phosphate <=> 3-Dehydroquinate + Orthophosphate (R03083, EC 4.2.3.4). Catalysed by 3-dehydroquinate synthase: AroB (WA5_1559).
3. 3-Dehydroquinate <=> 3-Dehydroshikimate. 3-Dehydroquinate <=> 3-Dehydroshikimate + H2O (R03084, EC 4.2.1.10). Catalysed by 3-dehydroquinate dehydratase II: AroD (WA5_0408).
4. 3-Dehydroshikimate <=> Shikimate. Shikimate + NADP+ <=> 3-Dehydroshikimate + NADPH + H+ (R02413, EC 1.1.1.25). Catalysed by shikimate dehydrogenase: AroE (WA5_1087).
5. Shikimate => Shikimate 3-phosphate. ATP + Shikimate <=> ADP + Shikimate 3-phosphate (R02412, EC 2.7.1.71). Catalysed by shikimate kinase: AroK (WA5_1560).
6. Shikimate 3-phosphate <=> 5-O-(1-Carboxyvinyl)-3-phosphoshikimate. Phosphoenolpyruvate + Shikimate 3-phosphate <=> Orthophosphate + 5-O-(1-Carboxyvinyl)-3-phosphoshikimate (R03460, EC 2.5.1.19). Catalysed by 3-phosphoshikimate 1-carboxyvinyltransferase: AroA (WA5_0730).
7. 5-O-(1-Carboxyvinyl)-3-phosphoshikimate => Chorismate. 5-O-(1-Carboxyvinyl)-3-phosphoshikimate <=> Chorismate + Orthophosphate (R01714, EC 4.2.3.5). Catalysed by chorismate synthase: AroC (WA5_1561).

Reaction sequence 2
1. Chorismate => Anthranilate. Chorismate + Ammonia <=> Anthranilate + Pyruvate + H2O (R00985, EC 4.1.3.27). Catalysed by anthranilate synthase component I: TrpE (WA5_2927); anthranilate synthase component II: TrpG (WA5_2928). Alternatively: Chorismate + L-Glutamine <=> Anthranilate + Pyruvate + L-Glutamate (R00986, EC 4.1.3.27). Catalysed by anthranilate synthase component I: TrpE; anthranilate synthase component II: TrpG.
2. Anthranilate <=> N-(5-Phospho-D-ribosyl)anthranilate. N-(5-Phospho-D-ribosyl)anthranilate + Diphosphate <=> Anthranilate + 5-Phospho-alpha-D-ribose 1-diphosphate (R01073, EC 2.4.2.18). Catalysed by anthranilate phosphoribosyltransferase: TrpD (WA5_2929).
3. N-(5-Phospho-D-ribosyl)anthranilate <=> 1-(2-Carboxyphenylamino)-1-deoxy-D-ribulose 5-phosphate (R03509, EC 5.3.1.24). Catalysed by indole-3-glycerol phosphate synthase / phosphoribosylanthranilate isomerase: TrpCF (WA5_2930); phosphoribosyl isomerase A: HisA (WA5_2015).
4. 1-(2-Carboxyphenylamino)-1-deoxy-D-ribulose 5-phosphate <=> Indoleglycerol phosphate. 1-(2-Carboxyphenylamino)-1-deoxy-D-ribulose 5-phosphate <=> Indoleglycerol phosphate + CO2 + H2O (R03508, EC 4.1.1.48). Catalysed by indole-3-glycerol phosphate synthase: WA5_2010; indole-3-glycerol phosphate synthase / phosphoribosylanthranilate isomerase: TrpCF.
5. Indoleglycerol phosphate <=> L-Tryptophan. L-Serine + Indoleglycerol phosphate <=> L-Tryptophan + D-Glyceraldehyde 3-phosphate + H2O (R02722, EC 4.2.1.20). Catalysed by tryptophan synthase alpha chain: TrpA (WA5_2932); tryptophan synthase beta chain: TrpB (WA5_2931).

Reaction sequence 3
1. Chorismate <=> Prephenate (R01715, EC 5.4.99.5). Catalysed by chorismate mutase: Csm (WA5_0819).
2. Prephenate => Phenylpyruvate. Prephenate <=> Phenylpyruvate + H2O + CO2 (R01373, EC 4.2.1.51). Catalysed by prephenate dehydratase: PheA (WA5_2799).
3. Phenylpyruvate <=> L-Phenylalanine. L-Phenylalanine + 2-Oxoglutarate <=> Phenylpyruvate + L-Glutamate (R00694, EC 2.6.1.9). Catalysed by histidinol-phosphate aminotransferase: Pat (WA5_0215), HisC (WA5_2020).

Reaction sequence 4
1. Chorismate <=> Prephenate. Reaction R01715 (Csm), as in step 1 of reaction sequence 3.
2. Prephenate <=> 3-(4-Hydroxyphenyl)pyruvate. Prephenate + NAD+ <=> 3-(4-Hydroxyphenyl)pyruvate + CO2 + NADH + H+ (R01728, EC 1.3.1.12). Catalysed by prephenate dehydrogenase: TyrA (WA5_0223).
3. 3-(4-Hydroxyphenyl)pyruvate <=> L-Tyrosine. L-Tyrosine + 2-Oxoglutarate <=> 3-(4-Hydroxyphenyl)pyruvate + L-Glutamate (R00734, EC 2.6.1.9). Catalysed by histidinol-phosphate aminotransferase: Pat, HisC.

Further reactions
  L-Arogenate => L-Phenylalanine. L-Arogenate <=> L-Phenylalanine + H2O + CO2 (R00691, EC 4.2.1.51). Catalysed by prephenate dehydratase: PheA.
  3-Dehydroshikimate => 3,4-Dihydroxybenzoate. 3-Dehydroshikimate <=> 3,4-Dihydroxybenzoate + H2O (R01627, EC 4.2.1.118). Catalysed by 3-dehydroshikimate dehydratase: WA5_0407.
  Shikimate <=> 3-Dehydroshikimate. Shikimate + NAD+ <=> 3-Dehydroshikimate + NADH + H+ (R06847, EC 1.1.1.24). Catalysed by quinate/shikimate dehydrogenase (NAD+): AroE (WA5_0409).
  Indoleglycerol phosphate <=> Indole. Indoleglycerol phosphate <=> Indole + D-Glyceraldehyde 3-phosphate (R02340, EC 4.2.1.20). Catalysed by tryptophan synthase alpha chain: TrpA; tryptophan synthase beta chain: TrpB.
  Indole => L-Tryptophan. L-Serine + Indole <=> L-Tryptophan + H2O (R00674, EC 4.2.1.20). Catalysed by tryptophan synthase alpha chain: TrpA; tryptophan synthase beta chain: TrpB.
  Quinate <=> 3-Dehydroquinate. Quinate + NAD+ <=> 3-Dehydroquinate + NADH + H+ (R01872, EC 1.1.1.24). Catalysed by quinate/shikimate dehydrogenase (NAD+): AroE.

Name of this pathway: Phenylalanine, tyrosine and tryptophan biosynthesis - Corynebacterium glutamicum K051
KEGG pathway cgu00400
Class: Metabolism > Amino acid metabolism

Modules complete in this genome
  Shikimate pathway, phosphoenolpyruvate + erythrose-4P => chorismate (M00022)
  Tryptophan biosynthesis, chorismate => tryptophan (M00023)
